One subsystem of C_beijerinckii_13821 (DriesClose/Validation-PaRMMoSaHN), a genome-scale metabolic model of an organism or community that the file does not name: 22 reactions and 16 genes.

reaction | equation | compartment | EC | gene rule | PMID
(S)-malate:NAD+ oxidoreductase (decarboxylating) | NAD + L-Malate -> CO2 + Pyruvate + NADH | cytosol | 1.1.1.38 | EGBHEG_11270 or EGBHEG_11775 | -
ATP:pyruvate,water phosphotransferase | H2O + Pyruvate + ATP -> Phosphate + 3 H+ + AMP + Phosphoenolpyruvate | cytosol | 2.7.9.2 | - | -
ATP:oxaloacetate carboxy-lyase (transphosphorylating;phosphoenolpyruvate-forming) | ATP + Oxaloacetate <-> CO2 + ADP + Phosphoenolpyruvate | cytosol | 4.1.1.49 | - | -
2-phospho-D-glycerate hydro-lyase (phosphoenolpyruvate-forming) | 2-Phospho-D-glycerate <-> H2O + Phosphoenolpyruvate | cytosol | 4.2.1.11 | EGBHEG_25955 | -
(S)-Malate:NADP+ oxidoreductase(oxaloacetate-decarboxylating) | NADP + L-Malate -> CO2 + Pyruvate + NADPH | cytosol | 1.1.1.40 | EGBHEG_11270 or EGBHEG_11775 | -
oxaloacetate carboxy-lyase (pyruvate-forming) | H+ + Oxaloacetate -> CO2 + Pyruvate | cytosol | 1.1.1.40 | EGBHEG_06090 or EGBHEG_11270 or EGBHEG_11775 | -
D-Fructose-1,6-bisphosphate 1-phosphohydrolase | H2O + D-fructose-1,6-bisphosphate -> Phosphate + D-fructose-6-phosphate | cytosol | 3.1.3.11 | EGBHEG_03525 or EGBHEG_08660 | -
D-glucose-6-phosphate aldose-ketose-isomerase | D-glucose-6-phosphate <-> D-fructose-6-phosphate | cytosol | 5.3.1.9 | EGBHEG_08375 or EGBHEG_23370 | -
beta-D-Glucose 6-phosphate ketol-isomerase | beta-D-Glucose 6-phosphate <-> D-fructose-6-phosphate | cytosol | 5.3.1.9 | EGBHEG_08375 or EGBHEG_23370 | -
D-fructose-1,6-bisphosphate D-glyceraldehyde-3-phosphate-lyase (glycerone-phosphate-forming) | D-fructose-1,6-bisphosphate <-> Glycerone-phosphate + Glyceraldehyde3-phosphate | cytosol | 4.1.2.13, 4.1.2.7 | EGBHEG_00765 or EGBHEG_16535 | -
D-glyceraldehyde-3-phosphate aldose-ketose-isomerase | Glyceraldehyde3-phosphate <-> Glycerone-phosphate | cytosol | 5.3.1.1 | EGBHEG_07860 or EGBHEG_25940 | -
Sedoheptulose 1,7-bisphosphate D-glyceraldehyde-3-phosphate-lyase | Sedoheptulose 1,7-bisphosphate <-> Glycerone-phosphate + D-Erythrose4-phosphate | cytosol | 4.1.2.13, 4.1.2.7 | EGBHEG_00765 or EGBHEG_16535 | -
D-Fructose 1-phosphate D-glyceraldehyde-3-phosphate-lyase | D-fructose-1-phosphate <-> Glycerone-phosphate + D-Glyceraldehyde | cytosol | 4.1.2.13, 4.1.2.7 | EGBHEG_00765 or EGBHEG_16535 | -
beta-D-fructose-1,6-bisphosphate D-glyceraldehyde-3-phosphate-lyase (glycerone-phosphate-forming) | 1,6-di-O-phosphonato-beta-D-fructofuranose <-> Glycerone-phosphate + Glyceraldehyde3-phosphate | cytosol | 4.1.2.13, 4.1.2.7 | EGBHEG_00765 or EGBHEG_16535 | -
D-Glyceraldehyde-3-phosphate:NAD+ oxidoreductase(phosphorylating) | Phosphate + NAD + Glyceraldehyde3-phosphate <-> H+ + NADH + 1,3-Bisphospho-D-glycerate | cytosol | 1.2.1.12 | EGBHEG_25930 | -
ATP:3-phospho-D-glycerate 1-phosphotransferase | ATP + 3-Phosphoglycerate <-> ADP + 1,3-Bisphospho-D-glycerate | cytosol | 2.7.2.3 | EGBHEG_25935 | -
2-Phospho-D-glycerate 2,3-phosphomutase | 2-Phospho-D-glycerate <-> 3-Phosphoglycerate | cytosol | 5.4.2.12 | EGBHEG_00010 or EGBHEG_25945 | -
alpha-D-Glucose 6-phosphate ketol-isomerase | D-glucose-6-phosphate <-> beta-D-Glucose 6-phosphate | cytosol | 5.3.1.9 | EGBHEG_08375 or EGBHEG_23370 | -
3-Phospho-D-erythronate hydro-lyase | 3-Phospho-D-erythronate <-> H2O + Phosphoenol-4-deoxy-3-tetrulosonate | cytosol | 4.2.1.11 | EGBHEG_25955 | -
alpha-D-Glucose 6-phosphate ketol-isomerase | 6-O-phosphonato-alpha-D-glucopyranose <-> 6-O-phosphonato-beta-D-fructofuranose | cytosol | 5.3.1.9 | EGBHEG_08375 or EGBHEG_23370 | -
beta-D-Fructose 1,6-bisphosphate 1-phosphohydrolase | H2O + 1,6-di-O-phosphonato-beta-D-fructofuranose -> Phosphate + 6-O-phosphonato-beta-D-fructofuranose | cytosol | 3.1.3.11 | EGBHEG_03525 or EGBHEG_08660 | -
Fructose-bisphosphatase | H2O + 1,6-di-O-phosphonato-beta-D-fructofuranose -> Phosphate + D-fructose-6-phosphate | cytosol | 3.1.3.11 | EGBHEG_03525 or EGBHEG_08660 | -

Genes: EGBHEG_11270, EGBHEG_11775, EGBHEG_06090, EGBHEG_25955, EGBHEG_03525, EGBHEG_08660, EGBHEG_08375, EGBHEG_23370, EGBHEG_07860, EGBHEG_25940, EGBHEG_25930, EGBHEG_00765, EGBHEG_16535, EGBHEG_25935, EGBHEG_00010, EGBHEG_25945

Subsystem: gluconeogenesis I